Valine, leucine and isoleucine degradation in Lactonifactor longoviformis
Subsystem of 341220.0 (lanl/friendlyNets), a genome-scale metabolic model of Lactonifactor longoviformis. It holds 10 reactions and 7 genes.
The model file names no subsystems; reactions are grouped by the subsystem or pathway that their identifiers have in BiGG, VMH, KEGG or MetaCyc, so a group may be only a fragment of its pathway.

- Propionyl-CoA + ATP + H2CO3 -> D-methylmalonyl-CoA + ADP + Phosphate + H+ in the cytosol. Propanoyl-CoA:carbon-dioxide ligase (ADP-forming) (EC 6.4.1.3), encoded by WP_072850834.1.
- Dihydrolipoamide + Isobutyryl-CoA <-> S-(2-Methylpropionyl)-dihydrolipoamide + CoA in the cytosol. 2-methylpropanoyl-CoA:enzyme N6-(dihydrolipoyl)lysine S-(2-methylpropanoyl)transferase (EC 2.3.1.168), encoded by WP_072849400.1.
- L-Isoleucine + 2-Oxoglutarate <-> 3MOP + L-Glutamate in the cytosol. L-Isoleucine:2-oxoglutarate aminotransferase (EC 2.6.1.42), encoded by WP_103711083.1 or WP_187143898.1.
- 2-Oxoglutarate + L-Valine <-> L-Glutamate + 3-Methyl-2-oxobutanoate in the cytosol. L-Valine:2-oxoglutarate aminotransferase (EC 2.6.1.42, 2.6.1.6), encoded by WP_103711083.1 or WP_187143898.1.
- 2-Oxoglutarate + L-Leucine <-> L-Glutamate + 4MOP in the cytosol. L-Leucine:2-oxoglutarate aminotransferase (EC 2.6.1.42, 2.6.1.6, 2.6.1.67), encoded by WP_103711083.1 or WP_187143898.1.
- H2O + NAD + L-Leucine <-> 4MOP + NADH + NH3 + H+ in the cytosol. L-leucine:NAD+ oxidoreductase(deaminating) (EC 1.4.1.9), encoded by WP_072854347.1.
- L-Valine + H2O + NAD <-> NADH + NH3 + H+ + 3-Methyl-2-oxobutanoate in the cytosol. L-Valine:NAD+ oxidoreductase(deaminating) (EC 1.4.1.-, 1.4.1.23, 1.4.1.9), encoded by WP_072854347.1.
- Isovaleryl-CoA + Dihydrolipoamide <-> S-(3-Methylbutanoyl)-dihydrolipoamide-E + CoA in the cytosol. 3-methylbutanoyl-CoA:enzyme N6-(dihydrolipoyl)lysine S-(3-methylbutanoyl)transferase (EC 2.3.1.168), encoded by WP_072849400.1.
- Acetyl-CoA + Propionyl-CoA <-> 2-Methylacetoacetyl-CoA + CoA in the cytosol. acetyl-CoA:propanoyl-CoA 2-C-acetyltransferase (EC 2.3.1.16, 2.3.1.9), encoded by WP_072852319.1 or WP_072850114.1.
- 2-Methylbutyryl-CoA + Dihydrolipoamide <-> S-(2-Methylbutanoyl)-dihydrolipoamide-E + CoA in the cytosol. (S)-2-methylbutanoyl-CoA:enzyme N6-(dihydrolipoyl)lysine S-(2-methylbutanoyl)transferase (EC 2.3.1.168), encoded by WP_072849400.1.